Cardiolipin Biosynthesis CL(14:0/22:5(7Z,10Z,13Z,16Z,19Z)/14:0/22:5(4Z,7Z,10Z,13Z,16Z)) (SMP0221147)

Organism: Homo sapiens
Category: Metabolite Pathway / Metabolic

Description
Cardiolipin (CL) is an important component of the inner mitochondrial membrane where it constitutes about 20% of the total lipid composition. It is essential for the optimal function of numerous enzymes that are involved in mitochondrial energy metabolism (Wikipedia). Cardiolipin biosynthesis occurs mainly in the mitochondria, but there also exists an alternative synthesis route for CDP-diacylglycerol that takes place in the endoplasmic reticulum. This second route may supplement this pathway. All membrane-localized enzymes are coloured dark green in the image. First, dihydroxyacetone phosphate (or glycerone phosphate) from glycolysis is used by the cytosolic enzyme glycerol-3-phosphate dehydrogenase [NAD(+)] to synthesize sn-glycerol 3-phosphate. Second, the mitochondrial outer membrane enzyme glycerol-3-phosphate acyltransferase esterifies an acyl-group to the sn-1 position of sn-glycerol 3-phosphate to form 1-acyl-sn-glycerol 3-phosphate (lysophosphatidic acid or LPA). Third, the enzyme 1-acyl-sn-glycerol-3-phosphate acyltransferase converts LPA into phosphatidic acid (PA or 1,2-diacyl-sn-glycerol 3-phosphate) by esterifying an acyl-group to the sn-2 position of the glycerol backbone. PA is then transferred to the inner mitochondrial membrane to continue cardiolipin synthesis. Fourth, magnesium-dependent phosphatidate cytidylyltransferase catalyzes the conversion of PA into CDP-diacylglycerol. Fifth, CDP-diacylglycerol--glycerol-3-phosphate 3-phosphatidyltransferase synthesizes phosphatidylglycerophosphate (PGP). Sixth, phosphatidylglycerophosphatase and protein-tyrosine phosphatase dephosphorylates PGP to form phosphatidylglycerol (PG). Last, cardiolipin synthase catalyzes the synthesis of cardiolipin by transferring a phosphatidyl group from a second CDP-diacylglycerol to PG. It requires a divalent metal cation cofactor.

Reactions among these elements
1. Dihydroxyacetone phosphate + NADH => Glycerol 3-phosphate + NAD; catalysed by Glycerol-3-phosphate dehydrogenase [NAD(+)], cytoplasmic (GPD1)
2. CDP-DG(14:0/18:1(9Z)) + Glycerol 3-phosphate => PGP(14:0/18:1(9Z)) + Cytidine monophosphate; catalysed by CDP-diacylglycerol--glycerol-3-phosphate 3-phosphatidyltransferase, mitochondrial
3. Tetradecanoyl-CoA  + Glycerol 3-phosphate => Coenzyme A + LysoPA(14:0/0:0); catalysed by Glycerol-3-phosphate acyltransferase (GPAM), glycerol-3-phosphate acyltransferase
4. LysoPA(14:0/0:0) + Oleoyl-CoA => Coenzyme A + PA(14:0/18:1(9Z)); catalysed by 1-Acyl-sn-glycerol-3-phosphate acyltransferase epsilon

Proteins
Glycerol-3-phosphate dehydrogenase [NAD(+)], cytoplasmic (GPD1, P21695); 1-Acyl-sn-glycerol-3-phosphate acyltransferase epsilon (AGPAT5, Q9NUQ2); Phosphatidate cytidylyltransferase 2 (CDS2, O95674); CDP-diacylglycerol--glycerol-3-phosphate 3-phosphatidyltransferase, mitochondrial (PGS1, Q32NB8); Phosphatidylglycerophosphatase and protein-tyrosine phosphatase 1 (PTPMT1, Q8WUK0); Cardiolipin synthase (CRLS1, Q9UJA2); Glycerol-3-phosphate acyltransferase

Genes in the diagram
GPAM

Metabolites
CDP-DG(14:0/18:1(9Z)); Coenzyme A; Cytidine monophosphate; Cytidine triphosphate; Dihydroxyacetone phosphate; Glycerol 3-phosphate; Hydrogen Ion; LysoPA(14:0/0:0); NAD; NADH; Oleoyl-CoA; PA(14:0/18:1(9Z)); PG(16:0/16:0); PGP(14:0/18:1(9Z)); Phosphate; Pyrophosphate; Tetradecanoyl-CoA ; Water

References
PMID 16678169, PMID 21173190, PMID 22409430, PMID 18238778, PMID 24549054, PMID 7772607, PMID 14702039, PMID 17974005